One subsystem of Path2Models BMID000000142296, a genome-scale metabolic model of Streptococcus suis SS12: 20 reactions and 20 genes.
The model assigns no subsystems; reactions are grouped by the KEGG pathway of their KEGG reaction, so a group may be only a fragment of its pathway. Arrows are two-way because the pipeline did not curate directions.

reaction | equation | compartment | EC | gene rule | PMID
ATP:L-aspartate 4-phosphotransferase | ATP + L-aspartate(1-) <-> 4-phosphonato-L-aspartic acid(2-) + ADP | intracellular | 2.7.2.4 | SSU12_1748 | -
L-Aspartate-4-semialdehyde:NADP+ oxidoreductase (phosphorylating) | H(+) + 4-phosphonato-L-aspartic acid(2-) + NADPH <-> L-aspartate 4-semialdehyde + NADP(+) + phosphate | intracellular | 1.2.1.11 | SSU12_0668 | -
L-Homoserine:NAD+ oxidoreductase | H(+) + NADH(2-) + L-aspartate 4-semialdehyde <-> L-homoserine zwitterion + NAD(+) | intracellular | 1.1.1.3 | SSU12_0746 | -
ATP:L-homoserine O-phosphotransferase | H(+) + O-phosphonato-L-homoserine(2-) + ADP <-> ATP + L-homoserine zwitterion | intracellular | 2.7.1.39 | SSU12_0747 | -
L-homoserine:NADP+ oxidoreductase | H(+) + L-aspartate 4-semialdehyde + NADPH <-> L-homoserine zwitterion + NADP(+) | intracellular | 1.1.1.3 | SSU12_0746 | -
3-Phospho-D-glycerate:NAD+ 2-oxidoreductase | H(+) + NADH(2-) + 3-phospho-hydroxypyruvate <-> 3-phospho-D-glycerate + NAD(+) | intracellular | 1.1.1.95 | SSU12_0622 | -
2-Phospho-D-glycerate 2,3-phosphomutase | 3-phospho-D-glycerate <-> 2-phospho-D-glycerate | intracellular | 5.4.2.1, 5.4.2.4 | SSU12_0281 or SSU12_0479 or SSU12_1587 | -
ATP:(R)-glycerate 3-phosphotransferase | H(+) + 3-phospho-D-glycerate + ADP <-> D-glycerate + ATP | intracellular | 2.7.1.31 | SSU12_1391 | -
dihydrolipoylprotein:NAD+ oxidoreductase | H(+) + NADH(2-) + lipoylprotein <-> dihydrolipoylprotein + NAD(+) | intracellular | 1.8.1.4 | SSU12_1775 | -
S-aminomethyldihydrolipoylprotein:(6S)-tetrahydrofolate aminomethyltransferase (ammonia-forming) | NH4(+) + dihydrolipoylprotein + (6R)-5,10-methylenetetrahydrofolate <-> (6S)-5,6,7,8-tetrahydrofolate + S(8)-aminomethyldihydrolipoylprotein | intracellular | 2.1.2.10 | SSU12_0794 | -
5,10-Methylenetetrahydrofolate:glycine hydroxymethyltransferase | (6R)-5,10-methylenetetrahydrofolate + H2O + glycine <-> L-serine + (6S)-5,6,7,8-tetrahydrofolate | intracellular | 2.1.2.1 | SSU12_0794 | -
O-phospho-L-serine phosphohydrolase | H2O + O-phospho-L-serine <-> L-serine + phosphate | intracellular | 3.1.3.2, 3.1.3.26, 3.1.3.3, 3.1.3.8 | SSU12_1394 | -
L-serine ammonia-lyase | NH4(+) + pyruvate <-> L-serine | intracellular | 4.2.1.13, 4.3.1.15, 4.3.1.17, 4.3.1.19 | SSU12_2085 or SSU12_2086 or SSU12_1820 | -
L-Serine:glyoxylate aminotransferase | L-serine + glyoxylate <-> glycine + 3-hydroxypyruvate | intracellular | 2.6.1.45 | SSU12_0794 | -
L-Allothreonine acetaldehyde-lyase | glycine + acetaldehyde <-> L-allothreonine zwitterion | intracellular | 4.1.2.48, 4.1.2.49, 4.1.2.5 | SSU12_0720 | -
L-threonine acetaldehyde-lyase (glycine-forming) | glycine + acetaldehyde <-> L-threonine zwitterion | intracellular | 4.1.2.48, 4.1.2.5 | SSU12_0720 | -
L-threonine ammonia-lyase (2-oxobutanoate-forming) | NH4(+) + 2-oxobutanoate <-> L-threonine zwitterion | intracellular | 4.3.1.19 | SSU12_1820 | -
O-phospho-L-homoserine phosphate-lyase (adding water;L-threonine-forming) | O-phosphonato-L-homoserine(2-) + H2O <-> L-threonine zwitterion + phosphate | intracellular | 4.2.3.1, 4.2.99.2 | SSU12_0266 | -
3-Phosphoserine:2-oxoglutarate aminotransferase | 2-oxoglutarate + O-phospho-L-serine <-> 3-phospho-hydroxypyruvate + L-glutamate | intracellular | 2.6.1.52 | SSU12_0620 | -
Trimethylaminoacetate:L-homosysteine S-methyltransferase | homocysteine zwitterion + betaine <-> N,N-dimethylglycine zwitterion + L-methionine zwitterion | intracellular | 2.1.1.5 | SSU12_1716 or SSU12_1962 | -

Genes: SSU12_0281, SSU12_0479, SSU12_1587, SSU12_1391, SSU12_0622, SSU12_0720, SSU12_1748, SSU12_0620, SSU12_1394, SSU12_0794, SSU12_1820, SSU12_0266, SSU12_0668, SSU12_2085, SSU12_2086, SSU12_0747, SSU12_0746, SSU12_1775, SSU12_1716, SSU12_1962

Subsystem: Glycine, serine and threonine metabolism